Pathway: Nucleotide excision repair - Chlamydia trachomatis E/C599
KEGG pathway ctec03420
Organism: Chlamydia trachomatis E/C599 (Prokaryotes > Bacteria > Chlamydiota > Chlamydia)
The steps and any description are KEGG's general ones. This genome's genes are matched to them by orthology.
Class: Genetic Information Processing > Replication and repair

Genes
mfd (EC599_7831): transcription-repair coupling factor [K03723; EC 5.6.2.4]
uvrA (EC599_3421): excinuclease ABC subunit [K03701]
uvrB (EC599_6071): excinuclease ABC subunit [K03702]
uvrC (EC599_8311): excinuclease ABC subunit [K03703]
